One subsystem of Path2Models BMID000000141006, a genome-scale metabolic model of Escherichia coli O157:H7 str. EDL933: 1 reaction and 2 genes.
The model assigns no subsystems; reactions are grouped by the KEGG pathway of their KEGG reaction, so a group may be only a fragment of its pathway. Arrows are two-way because the pipeline did not curate directions.

1. FMNH2:NAD+ oxidoreductase, EC 1.5.1.-, 1.5.1.29, 1.5.1.39, 1.5.1.41, 1.5.1.42
   2 H(+) + NADH(2-) + flavin mononucleotide ⇌ FMNH2 + NAD(+)  (intracellular)
   Genes: Z5365 or Z1285

Subsystem: Biosynthesis of type II polyketide products